Inositol phosphate metabolism in Campylobacter jejuni subsp jejuni 2008 831
Subsystem of AGORA2 Campylobacter jejuni subsp jejuni 2008 831, a genome-scale metabolic model of Campylobacter jejuni subsp jejuni 2008 831, version 2.01. It holds 5 reactions and 5 genes.

- H2O + 1-phosphatidyl-1D-myo-inositol 3,4-bisphosphate(5-) => 1-phosphatidyl-1D-myo-inositol 3-phosphate(3-) + phosphate in the cytosol. 1-Phosphatidyl-1D-Myo-Inositol-3, 4-Bisphosphate 4-Phosphohydrolase (EC 3.1.3.66), encoded by CJE161_RS05055.
- ATP + 1D-myo-inositol 1,4,5-trisphosphate(6-) => ADP + H+ + 1D-myo-inositol 1,3,4,5-tetrakisphosphate(8-) in the cytosol. Inositol-1, 4, 5-Trisphosphate 3-Kinase, encoded by CJE161_RS00785 or WP_002860774.1.
- H2O + 1D-myo-Inositol 3,4-bisphosphate => 1D-myo-inositol 3-phosphate(2-) + phosphate in the cytosol. Inositol-3, 4-Bisphosphate 4-Phosphatase (EC 3.1.3.66), encoded by CJE161_RS05055.
- H2O + myo-inositol hexakisphosphate(12-) <=> myo-inositol 1,3,4,5,6-pentakisphosphate(10-) + phosphate in the cytosol. myo-Inositol-hexakisphosphate 6-phosphohydrolase, encoded by CJE161_RS06440.
- ATP + 1-phosphatidyl-1D-myo-inositol 4-phosphate(3-) <=> ADP + H+ + phosphatidylinositol 4,5-bisphosphate in the cytosol. ATP:1-phosphatidyl-1D-myo-inositol-4-phosphate 5-phosphotransferase, encoded by WP_002868690.1.

Genes: CJE161_RS05055, CJE161_RS00785, WP_002860774.1, CJE161_RS06440, WP_002868690.1